De Novo Triacylglycerol Biosynthesis TG(a-25:0/a-17:0/a-21:0) (SMP0039186, PW040090)

Organism: Homo sapiens
Category: Metabolic

Reactions and transport:
1. NADH + Dihydroxyacetone phosphate + Hydrogen Ion => NAD + Glycerol 3-phosphate; catalyst: Glycerol-3-phosphate dehydrogenase [NAD(+)], cytoplasmic (GPD1)
2. Anteisopentacosanoyl-CoA + Glycerol 3-phosphate => Coenzyme A + LPA(a-25:0/0:0); catalyst: Glycerol-3-phosphate acyltransferase 1, mitochondrial (GPAM)
3. LPA(a-25:0/0:0) + Anteisoheptadecanoyl-CoA => Coenzyme A + PA(a-25:0/a-17:0); catalyst: 1-acyl-sn-glycerol-3-phosphate acyltransferase alpha (AGPAT1)
4. PA(a-25:0/a-17:0) + Water => DG(a-25:0/a-17:0/0:0) + Phosphate; catalyst: Phosphatidate phosphatase LPIN1 (LPIN1)
5. DG(a-25:0/a-17:0/0:0) + Anteisoheneicosanoyl-CoA => Coenzyme A + TG(a-25:0/a-17:0/a-21:0); catalyst: Diacylglycerol O-acyltransferase 1 (DGAT1)

Linked pathways:
Glycolysis via Dihydroxyacetone phosphate

Proteins:
Glycerol-3-phosphate acyltransferase 1, mitochondrial (GPAM, Q9HCL2); Glycerol-3-phosphate dehydrogenase [NAD(+)], cytoplasmic (GPD1, P21695); 1-acyl-sn-glycerol-3-phosphate acyltransferase alpha (AGPAT1, Q99943); Diacylglycerol O-acyltransferase 1 (DGAT1, O75907); Phosphatidate phosphatase LPIN1 (LPIN1, Q14693)

Metabolites:
Anteisoheneicosanoyl-CoA; Anteisoheptadecanoyl-CoA; Anteisopentacosanoyl-CoA; Coenzyme A; DG(a-25:0/a-17:0/0:0); Dihydroxyacetone phosphate; Glycerol 3-phosphate; Hydrogen Ion; LPA(a-25:0/0:0); NAD; NADH; PA(a-25:0/a-17:0); Phosphate; TG(a-25:0/a-17:0/a-21:0); Water

Description:
A triglyceride (TG, triacylglycerol, TAG, or triacylglyceride) is an ester derived from glycerol and three fatty acids. Triglycerides are the main constituents of body fat in humans and other animals, as well as vegetable fat. They are also present in the blood to enable the bidirectional transference of adipose fat and blood glucose from the liver, and are a major component of human skin oils. (Wikipedia) De novo biosynthesis of triglycerides is also known as the phosphatidic acid pathway, and it is mainly associated with the liver and adipose tissue. All membrane-localized enzymes are coloured dark green in the image. First, dihydroxyacetone phosphate (or glycerone phosphate) from glycolysis is used by the cytosolic enzyme glycerol-3-phosphate dehydrogenase [NAD(+)] to synthesize sn-glycerol 3-phosphate. Second, the mitochondrial outer membrane enzyme glycerol-3-phosphate acyltransferase esterifies an acyl-group to the sn-1 position of sn-glycerol 3-phosphate to form 1-acyl-sn-glycerol 3-phosphate (lysophosphatidic acid or LPA). The next three steps are localized to the endoplasmic reticulum membrane. The enzyme 1-acyl-sn-glycerol-3-phosphate acyltransferase converts LPA into phosphatidic acid (1,2-diacyl-sn-glycerol 3-phosphate) by esterifying an acyl-group to the sn-2 position of the glycerol backbone. Next, magnesium-dependent phosphatidate phosphatase catalyzes the conversion of phosphatidic acid into diacylglycerol. Last, the enzyme diacylglycerol O-acyltransferase synthesizes triacylglycerol from diacylglycerol and a fatty acyl-CoA.

References:
PMID 18238778, PMID 21873652, PMID 16214399, PMID 8944226, PMID 24549054, PMID 7772607, PMID 14702039, PMID 17974005